Vitamin B6 metabolism in an organism or community that the file does not name
Subsystem of Ochrobactrum_A_rhizosphaerae_MAG_03__testmultiplegenomes.RAST.fbamodel (TheMEMOLab/SalmonMicrobialGenomeAtlas_SMGA), a genome-scale metabolic model of an organism or community that the file does not name. It holds 9 reactions and 6 genes.
The model file names no subsystems; reactions are grouped by the subsystem or pathway that their identifiers have in BiGG, VMH, KEGG or MetaCyc, so a group may be only a fragment of its pathway.

1. pyridoxine 5'-phosphate synthase, EC 2.6.99.2
   1-deoxy-D-xylulose5-phosphate + 3-Amino-2-oxopropyl phosphate → 2 H2O + Phosphate + H+ + Pyridoxine phosphate  (cytosol_0)
   Genes: Ochrobactrum_A_rhizosphaerae_MAG_03__testmultiplegenomes.RAST.CDS.1770

2. Pyridoxine 5-phosphate:oxygen oxidoreductase (deaminating), EC 1.4.3.5
   O2 + Pyridoxine phosphate → Pyridoxal phosphate + H2O2  (cytosol_0)
   Genes: Ochrobactrum_A_rhizosphaerae_MAG_03__testmultiplegenomes.RAST.CDS.1274

3. NAD-dependent threonine 4-phosphate dehydrogenase, EC 1.1.1.262
   NAD + 4-(Phosphonooxy)-threonine ⇌ NADH + H+ + 2-Amino-3-oxo-4-phosphonooxybutyrate  (cytosol_0)
   Genes: Ochrobactrum_A_rhizosphaerae_MAG_03__testmultiplegenomes.RAST.CDS.2345

4. ATP:pyridoxal 5'-phosphotransferase, EC 2.7.1.35
   ATP + Pyridoxal → ADP + Pyridoxal phosphate + H+  (cytosol_0)
   Genes: Ochrobactrum_A_rhizosphaerae_MAG_03__testmultiplegenomes.RAST.CDS.1506

5. O-Phospho-4-hydroxy-L-threonine phospho-lyase (adding water), EC 4.2.3.1
   H2O + 4-(Phosphonooxy)-threonine → Phosphate + 4-Hydroxy-L-threonine  (cytosol_0)
   Genes: Ochrobactrum_A_rhizosphaerae_MAG_03__testmultiplegenomes.RAST.CDS.3622

6. ATP pyridoxine 5 phosphotransferase, EC 2.7.1.-, 2.7.1.35
   ATP + Pyridoxol → ADP + H+ + Pyridoxine phosphate  (cytosol_0)
   Genes: Ochrobactrum_A_rhizosphaerae_MAG_03__testmultiplegenomes.RAST.CDS.1506

7. ATP:pyridoxal 5'-phosphotransferase, EC 2.7.1.35
   ATP + PM → ADP + H+ + Pyridoxamine phosphate  (cytosol_0)
   Genes: Ochrobactrum_A_rhizosphaerae_MAG_03__testmultiplegenomes.RAST.CDS.1506

8. Pyridoxamine-5'-phosphate:oxygen oxidoreductase (deaminating), EC 1.4.3.5
   H2O + O2 + Pyridoxamine phosphate → NH3 + Pyridoxal phosphate + H2O2  (cytosol_0)
   Genes: Ochrobactrum_A_rhizosphaerae_MAG_03__testmultiplegenomes.RAST.CDS.1274

9. O-Phospho-4-hydroxy-L-threonine:2-oxoglutarate aminotransferase, EC 2.6.1.52
   2-Oxoglutarate + 4-(Phosphonooxy)-threonine ⇌ L-Glutamate + 2-Oxo-3-hydroxy-4-phosphobutanoate  (cytosol_0)
   Genes: Ochrobactrum_A_rhizosphaerae_MAG_03__testmultiplegenomes.RAST.CDS.167

Genes: Ochrobactrum_A_rhizosphaerae_MAG_03__testmultiplegenomes.RAST.CDS.1770, Ochrobactrum_A_rhizosphaerae_MAG_03__testmultiplegenomes.RAST.CDS.1274, Ochrobactrum_A_rhizosphaerae_MAG_03__testmultiplegenomes.RAST.CDS.2345, Ochrobactrum_A_rhizosphaerae_MAG_03__testmultiplegenomes.RAST.CDS.1506, Ochrobactrum_A_rhizosphaerae_MAG_03__testmultiplegenomes.RAST.CDS.3622, Ochrobactrum_A_rhizosphaerae_MAG_03__testmultiplegenomes.RAST.CDS.167